One subsystem of AGORA2 Klebsiella pneumoniae UHKPC32, a genome-scale metabolic model of Klebsiella pneumoniae UHKPC32, version 2.01: 5 reactions and 9 genes.
Reactions are grouped by the subsystem they have in other AGORA2 strains.

1. Cystathionine Gamma-Lyase, EC 4.4.1.1
   H2O + selenomethionine <-> 2-Oxobutanoate + Methaneselenol + Ammonium  (cytoplasm)
   Genes: 1284822.3.5352.peg

2. Se-Adenosylselenohomocysteine Hydrolase, EC 3.3.1.1
   H2O + Se-Adenosylselenohomocysteine -> Adenosine + Selenohomocysteine  (cytoplasm)
   Genes: WP_002890202.1 or HK48_RS11785 or WP_002893884.1

3. Selanocystathionine Beta-Synthase, EC 4.2.1.22
   Selenohomocysteine + L-serine -> H2O + Selenocystathionine  (cytoplasm)
   Genes: WP_004150913.1 or HK48_RS00755

4. Selenophosphate Synthase, EC 2.7.9.3
   ATP + H2O + Selenide -> AMP + phosphate + Selenophosphate  (cytoplasm)
   Genes: HK48_RS03255 or WP_002920552.1

5. selenocysteine synthase, EC 2.9.1.1
   Selenophosphate + L-Seryl-tRNA(Sec) -> H+ + phosphate + L-Selenocysteinyl-tRNA(Sec)  (cytoplasm)
   Genes: WP_004151211.1

Subsystem: Selenoamino acid metabolism